Lysine metabolism in Acinetobacter baumannii AB 2007 09 110 01 7
Subsystem of AGORA2 Acinetobacter baumannii AB 2007 09 110 01 7, a genome-scale metabolic model of Acinetobacter baumannii AB 2007 09 110 01 7, version 2.01. It holds 10 reactions and 15 genes.

1. 4-hydroxy-tetrahydrodipicolinate synthase (4HTHDS)
   L-Aspartate 4-semialdehyde + Pyruvate ⇌ 4-hydroxy-tetrahydrodipicolinate + Water + proton  (cytosol)
   Genes: 1221252.3.2333.peg or 1221252.3.3412.peg

2. 4-hydroxy-tetrahydrodipicolinate reductase (4HTHDR)
   4-hydroxy-tetrahydrodipicolinate + proton + Nicotinamide adenine dinucleotide - reduced ⇌ Water + Nicotinamide adenine dinucleotide + 2,3,4,5-Tetrahydrodipicolinate  (cytosol)
   Genes: 1221252.3.250.peg

3. tetrahydrodipicolinate succinylase (THDPS), EC 2.3.1.117
   Water + Succinyl-CoA + 2,3,4,5-Tetrahydrodipicolinate → Coenzyme A + N-Succinyl-2-L-amino-6-oxoheptanedioate  (cytosol)
   Genes: 1221252.3.2264.peg

4. succinyldiaminopimelate transaminase (SDPTA), EC 2.6.1.17
   2-Oxoglutarate + N-Succinyl-LL-2,6-diaminoheptanedioate ⇌ L-glutamate + N-Succinyl-2-L-amino-6-oxoheptanedioate  (cytosol)
   Genes: 1221252.3.2177_10.peg

5. Acetyl-L,L-diaminopimelate aminotransferase (ACEDIPIT), EC 2.6.1.-
   2-Oxoglutarate + N6-Acetyl-LL-2,6-diaminoheptanedioate ⇌ N Acetyl L 2 amino 6 oxopimelate + L-glutamate  (cytosol)
   Genes: 1221252.3.141.peg or 1221252.3.142.peg or 1221252.3.2248.peg

6. N-acetyl-L,L-diaminopimelate deacetylase (DAPDA), EC 3.5.1.47
   Water + N6-Acetyl-LL-2,6-diaminoheptanedioate ⇌ LL-2,6-Diaminoheptanedioate + Acetate  (cytosol)
   Genes: 1221252.3.487_17.peg

7. diaminopimelate epimerase (DAPE), EC 5.1.1.7
   LL-2,6-Diaminoheptanedioate ⇌ meso-2,6-Diaminoheptanedioate  (cytosol)
   Genes: B748_RS0102505

8. diaminopimelate decarboxylase (DAPDC), EC 4.1.1.20
   meso-2,6-Diaminoheptanedioate + proton → Carbon dioxide + L-lysine  (cytosol)
   Genes: 1221252.3.1473_22.peg or 1221252.3.2836_22.peg or 1221252.3.3384_21.peg

9. Lysine 2,3-aminomutase (EC 5.4.3.2) (LYSAM)
   L-lysine ⇌ (3S)-3,6-Diaminohexanoate  (cytosol)
   Genes: B748_RS0114880

10. succinyl-diaminopimelate desuccinylase (SDPDS), EC 3.5.1.18
   Water + N-Succinyl-LL-2,6-diaminoheptanedioate → LL-2,6-Diaminoheptanedioate + Succinate  (cytosol)
   Genes: 1221252.3.3355.peg

Genes: 1221252.3.250.peg, 1221252.3.2333.peg, 1221252.3.3412.peg, 1221252.3.141.peg, 1221252.3.142.peg, 1221252.3.2248.peg, 1221252.3.487_17.peg, 1221252.3.1473_22.peg, 1221252.3.2836_22.peg, 1221252.3.3384_21.peg, B748_RS0102505, B748_RS0114880, 1221252.3.3355.peg, 1221252.3.2177_10.peg, 1221252.3.2264.peg